A KEGG organism pathway
Organism: Yersinia pestis El Dorado (Prokaryotes > Bacteria > Enterobacteria > Yersinia)
Projected from a reference pathway through KEGG orthologs, so not all of it need apply to this organism.

[Reaction sequence 1 (genes listed for only part of it)]
Step 1: L-Histidine <=> D-Histidine. Reaction R12313. No gene is listed for this step.
Step 2: D-Histidine => (2S)-2-Amino-4-{[(1R)-1-carboxy-2-(1H-imidazol-4-yl)ethyl]amino}butanoate. S-Adenosyl-L-methionine + D-Histidine <=> (2S)-2-Amino-4-{[(1R)-1-carboxy-2-(1H-imidazol-4-yl)ethyl]amino}butanoate + 5'-Methylthioadenosine (R12341, EC 2.5.1.152). Catalysed by histidine 2-aminobutanoyltransferase: CH46_3783.
Step 3: (2S)-2-Amino-4-{[(1R)-1-carboxy-2-(1H-imidazol-4-yl)ethyl]amino}butanoate => Staphylopine. Staphylopine + NADP+ + H2O <=> (2S)-2-Amino-4-{[(1R)-1-carboxy-2-(1H-imidazol-4-yl)ethyl]amino}butanoate + Pyruvate + NADPH + H+ (R12237, EC 1.5.1.52). Catalysed by staphylopine/pseudopaline/yersinopine dehydrogenase: CH46_3782.

[Further reactions]
* L-Arginine <=> D-Arginine (R00567, EC 5.1.1.10). Catalysed by amino-acid racemase: CH46_2343; amino-acid racemase: alr (CH46_3439).
* L-Alanine <=> D-Alanine (R00401, EC 5.1.1.1). Catalysed by alanine racemase: alr (CH46_594).
* D-Alanine => D-Alanyl-D-alanine. ATP + 2 D-Alanine <=> ADP + Orthophosphate + D-Alanyl-D-alanine (R01150, EC 6.3.2.4). Catalysed by D-alanine-D-alanine ligase: CH46_360.
* L-Glutamine <=> D-Glutamine (R00579, EC 5.1.1.10). Catalysed by amino-acid racemase: CH46_2343; amino-acid racemase: alr.
* D-Glutamine => D-Glutamate. D-Glutamine + H2O <=> D-Glutamate + Ammonia (R01579, EC 3.5.1.2). Catalysed by glutaminase: glsA (CH46_3176), glsA (CH46_4197).
* D-Glutamate => UDP-N-acetylmuramoyl-L-alanyl-D-glutamate. ATP + UDP-N-acetylmuramoyl-L-alanine + D-Glutamate <=> ADP + Orthophosphate + UDP-N-acetylmuramoyl-L-alanyl-D-glutamate (R02783, EC 6.3.2.9). Catalysed by UDP-N-acetylmuramoylalanine--D-glutamate ligase: murD (CH46_364).
* N-Acetyl-D-glutamate <=> N-Acetyl-L-glutamate (R13097, EC 5.1.1.25). Catalysed by L-Ala-D/L-Glu epimerase / N-acetyl-D-glutamate racemase: CH46_2765.
* L-Glutamate <=> D-Glutamate (R00260, EC 5.1.1.3). Catalysed by glutamate racemase: murI (CH46_1149).
* L-Serine <=> D-Serine (R00589, EC 5.1.1.10). Catalysed by amino-acid racemase: CH46_2343; amino-acid racemase: alr.
* L-Ornithine <=> D-Ornithine (R00672, EC 5.1.1.10). Catalysed by amino-acid racemase: CH46_2343; amino-acid racemase: alr.
* D-Phenylalanine => Phenylpyruvate. D-Phenylalanine + H2O + Quinone <=> Phenylpyruvate + Ammonia + Hydroquinone (R01374, EC 1.4.5.1). Catalysed by D-amino-acid dehydrogenase: CH46_2965.
* L-Cysteine <=> D-Cysteine (R00903, EC 5.1.1.10). Catalysed by amino-acid racemase: CH46_2343; amino-acid racemase: alr.
* D-Cysteine => Pyruvate. D-Cysteine + H2O <=> Hydrogen sulfide + Ammonia + Pyruvate (R01874, EC 4.4.1.15). Catalysed by D-cysteine desulfhydrase: dcyD (CH46_3278).
* LL-2,6-Diaminoheptanedioate <=> meso-2,6-Diaminoheptanedioate (R02735, EC 5.1.1.7). Catalysed by diaminopimelate epimerase: dapF (CH46_1221).
* meso-2,6-Diaminoheptanedioate => L-Lysine. meso-2,6-Diaminoheptanedioate <=> L-Lysine + CO2 (R00451, EC 4.1.1.20). Catalysed by diaminopimelate decarboxylase: lysA (CH46_121).
* L-Lysine <=> D-Lysine (R00460, EC 5.1.1.10). Catalysed by amino-acid racemase: CH46_2343; amino-acid racemase: alr.
* Pseudopaline + NADP+ + H2O <=> N-[(3S)-3-Amino-3-carboxypropyl]-L-histidine + 2-Oxoglutarate + NADPH + H+ (R13703). Catalysed by staphylopine/pseudopaline/yersinopine dehydrogenase: CH46_3782.

The pathway described above: D-Amino acid metabolism - Yersinia pestis El Dorado
KEGG pathway ypl00470
Class: Metabolism > Metabolism of other amino acids
